Path2Models BMID000000141113: genome-scale metabolic model of Tetragenococcus halophilus (strain DSM 20338 / JCM 20259 / NCIMB 9735 / NBRC 12172)
Generated automatically from KEGG and MetaCyc with the SuBliMinaL Toolbox for the Path2Models project (PMID 24180668). The file also holds 1428 placeholder transport steps without genes, one for each metabolite, which are not listed.

The model has 1357 reactions, 2794 metabolites and 1187 genes. Metabolites by compartment: intracellular 1381, extracellular 1380, biomass 33.
The model assigns no subsystems; reactions are grouped by the KEGG pathway of their KEGG reaction, so a group may be only a fragment of its pathway. Arrows are two-way because the pipeline did not curate directions.

Subsystems (reactions, genes):
- Reactions with no subsystem: 559, 453
- Purine metabolism: 75, 101
- Pyrimidine metabolism: 72, 72
- Fatty acid biosynthesis: 47, 13
- Glycolysis / Gluconeogenesis: 43, 88
- Pyruvate metabolism: 36, 56
- Amino sugar and nucleotide sugar metabolism: 36, 68
- Arginine and proline metabolism: 29, 48
- Galactose metabolism: 28, 65
- Glycine, serine and threonine metabolism: 27, 47
- Methane metabolism: 26, 55
- Alanine, aspartate and glutamate metabolism: 26, 43
- Aminoacyl-tRNA biosynthesis: 26, 53
- Starch and sucrose metabolism: 25, 38
- One carbon pool by folate: 25, 14
- Pentose phosphate pathway: 24, 53
- Carbon fixation in photosynthetic organisms: 22, 44
- Fructose and mannose metabolism: 22, 53
- Citrate cycle (TCA cycle): 22, 26
- Cysteine and methionine metabolism: 22, 30
- Carbon fixation pathways in prokaryotes: 20, 38
- Glyoxylate and dicarboxylate metabolism: 20, 25
- Pantothenate and CoA biosynthesis: 19, 24
- Lysine biosynthesis: 18, 30
- Nicotinate and nicotinamide metabolism: 18, 16
- Peptidoglycan biosynthesis: 16, 30
- Phenylalanine, tyrosine and tryptophan biosynthesis: 16, 22
- Glycerophospholipid metabolism: 16, 22
- Vitamin B6 metabolism: 15, 7
- Glutathione metabolism: 14, 15
- Terpenoid backbone biosynthesis: 14, 20
- Glycerolipid metabolism: 13, 24
- Valine, leucine and isoleucine degradation: 12, 14
- Butanoate metabolism: 12, 21
- Folate biosynthesis: 11, 5
- Thiamine metabolism: 11, 11
- Cyanoamino acid metabolism: 10, 10
- Selenocompound metabolism: 10, 11
- Biotin metabolism: 10, 7
- Nitrogen metabolism: 8, 14
- Valine, leucine and isoleucine biosynthesis: 8, 4
- Carotenoid biosynthesis: 8, 5
- Ascorbate and aldarate metabolism: 7, 13
- Biosynthesis of unsaturated fatty acids: 7, 6
- Ubiquinone and other terpenoid-quinone biosynthesis: 7, 2
- Tyrosine metabolism: 7, 8
- Porphyrin and chlorophyll metabolism: 7, 5
- Inositol phosphate metabolism: 6, 7
- Pentose and glucuronate interconversions: 6, 14
- D-Glutamine and D-glutamate metabolism: 6, 15
- Propanoate metabolism: 6, 14
- Taurine and hypotaurine metabolism: 5, 10
- beta-Alanine metabolism: 4, 4
- Benzoate degradation: 4, 7
- Phenylalanine metabolism: 4, 11
- Streptomycin biosynthesis: 4, 4
- Glucosinolate biosynthesis: 3, 3
- Arachidonic acid metabolism: 3, 3
- Chloroalkane and chloroalkene degradation: 3, 3
- Aminobenzoate degradation: 3, 3
- Riboflavin metabolism: 3, 2
- Retinol metabolism: 3, 2
- Sulfur metabolism: 2, 6
- Dioxin degradation: 2, 5
- Tryptophan metabolism: 2, 5
- Novobiocin biosynthesis: 2, 2
- D-Alanine metabolism: 2, 6
- Lipopolysaccharide biosynthesis: 2, 1
- Naphthalene degradation: 2, 2
- Styrene degradation: 2, 4
- C5-Branched dibasic acid metabolism: 2, 3
- Lipoic acid metabolism: 2, 5
- Phenylpropanoid biosynthesis: 2, 1
- Fatty acid degradation: 2, 7
- Synthesis and degradation of ketone bodies: 1, 1
- Xylene degradation: 1, 4
- Butirosin and neomycin biosynthesis: 1, 1
- Tetracycline biosynthesis: 1, 4
- Aflatoxin biosynthesis: 1, 4
- Histidine metabolism: 1, 1
- Zeatin biosynthesis: 1, 1
- Phosphonate and phosphinate metabolism: 1, 2
- Biosynthesis of ansamycins: 1, 5
- Bisphenol degradation: 1, 1
- Fatty acid elongation: 1, 0
- Steroid biosynthesis: 1, 0
- Sesquiterpenoid and triterpenoid biosynthesis: 1, 0
- alpha-Linolenic acid metabolism: 1, 1
- Tropane, piperidine and pyridine alkaloid biosynthesis: 1, 2
- Isoquinoline alkaloid biosynthesis: 1, 0

Biomass reaction BIOMASS_REACTION: glycine + L-tyrosine zwitterion + L-aspartate(1-) + L-lysinium(1+) + L-threonine zwitterion + L-isoleucine zwitterion + L-leucine zwitterion + L-valine zwitterion + L-argininium(1+) + L-asparagine zwitterion + glutamate(1-) + L-glutamine zwitterion + L-proline + L-histidine zwitterion + L-alanine zwitterion + L-serine + L-cysteine zwitterion + L-methionine zwitterion + L-phenylalanine + L-tryptophan zwitterion + AMP + GMP(3-) + CMP + UMP(2-) + dAMP + dGMP(2-) + dCMP(2-) + dTMP + glycogen + ATP => ADP + phosphate + biomass